Leukotriene metabolism in Homo sapiens (part 3 of 5)
Subsystem of ecModel_batch (SysBioChalmers/EnzymeConstrained_humanModels), a genome-scale metabolic model of Homo sapiens. It holds 883 reactions and 111 genes.

375. (reversible) (No1)
   1.1431e-06 prot_Q9BTZ2 [extracellular] + pmet_HMR_1190_REV [cytosol] => 5-oxo-(6E)-12-epi-LTB4 [cytosol] + H+ [cytosol] + NADPH [cytosol]
   Genes: DHRS4

376. (arm)
   5-oxo-(6E)-12-epi-LTB4 + H+ + NADPH => pmet_HMR_1193  (cytosol)
   Genes: CYP1B1 or CYP2U1 or CYP2S1 or CYP3A7-CYP3A51P

377. (No1)
   2.1786e-05 prot_Q16678 [extracellular] + pmet_HMR_1193 [cytosol] => 6,7-dihydro-5-oxo-12-epi-LTB4 [cytosol] + NADP+ [cytosol]
   Genes: CYP1B1

378. (reversible) (arm)
   6,7-dihydro-5-oxo-12-epi-LTB4 + NADP+ => pmet_HMR_1193_REV  (cytosol)
   Genes: CYP1B1 or CYP2U1 or CYP2S1 or CYP3A7-CYP3A51P

379. (reversible) (No1)
   2.2694e-06 prot_Q16678 [extracellular] + pmet_HMR_1193_REV [cytosol] => 5-oxo-(6E)-12-epi-LTB4 [cytosol] + H+ [cytosol] + NADPH [cytosol]
   Genes: CYP1B1

380. (reversible) (No2)
   2.2694e-06 prot_Q7Z449 [extracellular] + pmet_HMR_1193_REV [cytosol] => 5-oxo-(6E)-12-epi-LTB4 [cytosol] + H+ [cytosol] + NADPH [cytosol]
   Genes: CYP2U1

381. (reversible) (No3)
   2.2694e-06 prot_Q96SQ9 [extracellular] + pmet_HMR_1193_REV [cytosol] => 5-oxo-(6E)-12-epi-LTB4 [cytosol] + H+ [cytosol] + NADPH [cytosol]
   Genes: CYP2S1

382. (reversible) (arm)
   6,7-dihydro-5-oxo-12-epi-LTB4 + ATP + CoA => pmet_HMR_1200_REV  (cytosol)
   Genes: ACSL4 or ACSL3 or ACSL1

383. (reversible) (No1)
   0.0095785 prot_O60488 [extracellular] + pmet_HMR_1200_REV [cytosol] => 5-oxo-12(S)-hydroxy-eicosa-(8E,10E,14Z)-trienoyl-CoA [cytosol] + AMP [cytosol] + PPi [cytosol]
   Genes: ACSL4

384. (arm)
   5-oxo-12(S)-hydroxy-eicosa-(8E,10E,14Z)-trienoyl-CoA + AMP + PPi => pmet_HMR_1200  (cytosol)
   Genes: ACSL4 or ACSL3 or ACSL1

385. (No1)
   0.00023148 prot_O60488 [extracellular] + pmet_HMR_1200 [cytosol] => 6,7-dihydro-5-oxo-12-epi-LTB4 [cytosol] + ATP [cytosol] + CoA [cytosol]
   Genes: ACSL4

386. (No2)
   0.00023148 prot_O95573 [extracellular] + pmet_HMR_1200 [cytosol] => 6,7-dihydro-5-oxo-12-epi-LTB4 [cytosol] + ATP [cytosol] + CoA [cytosol]
   Genes: ACSL3

387. (No3)
   0.00023148 prot_P33121 [extracellular] + pmet_HMR_1200 [cytosol] => 6,7-dihydro-5-oxo-12-epi-LTB4 [cytosol] + ATP [cytosol] + CoA [cytosol]
   Genes: ACSL1

388. (reversible) (No2)
   0.0095785 prot_O95573 [extracellular] + pmet_HMR_1200_REV [cytosol] => 5-oxo-12(S)-hydroxy-eicosa-(8E,10E,14Z)-trienoyl-CoA [cytosol] + AMP [cytosol] + PPi [cytosol]
   Genes: ACSL3

389. (reversible) (No3)
   0.0095785 prot_P33121 [extracellular] + pmet_HMR_1200_REV [cytosol] => 5-oxo-12(S)-hydroxy-eicosa-(8E,10E,14Z)-trienoyl-CoA [cytosol] + AMP [cytosol] + PPi [cytosol]
   Genes: ACSL1

390. (No2)
   2.1786e-05 prot_Q7Z449 [extracellular] + pmet_HMR_1193 [cytosol] => 6,7-dihydro-5-oxo-12-epi-LTB4 [cytosol] + NADP+ [cytosol]
   Genes: CYP2U1

391. (No3)
   2.1786e-05 prot_Q96SQ9 [extracellular] + pmet_HMR_1193 [cytosol] => 6,7-dihydro-5-oxo-12-epi-LTB4 [cytosol] + NADP+ [cytosol]
   Genes: CYP2S1

392. (reversible) (No2)
   1.1431e-06 prot_P16152 [extracellular] + pmet_HMR_1190_REV [cytosol] => 5-oxo-(6E)-12-epi-LTB4 [cytosol] + H+ [cytosol] + NADPH [cytosol]
   Genes: CBR1

393. (reversible) (No3)
   1.1431e-06 prot_O75828 [extracellular] + pmet_HMR_1190_REV [cytosol] => 5-oxo-(6E)-12-epi-LTB4 [cytosol] + H+ [cytosol] + NADPH [cytosol]
   Genes: CBR3

394. (No2)
   1.5518e-06 prot_P16152 [extracellular] + pmet_HMR_1190 [cytosol] => 6-trans-12-epi-LTB4 [cytosol] + NADP+ [cytosol]
   Genes: CBR1

395. (No3)
   1.5518e-06 prot_O75828 [extracellular] + pmet_HMR_1190 [cytosol] => 6-trans-12-epi-LTB4 [cytosol] + NADP+ [cytosol]
   Genes: CBR3

396. (arm)
   CoA + H+ + N-acetyl-LTE4 => pmet_HMR_1088  (cytosol)
   Genes: ZDHHC6 or LPCAT2 or NAT14 or SH3GLB1 or ZDHHC8 or NAA10 or PORCN or PLA2G15 or ZDHHC2 or YKT6 or NAT9 or NAA40 or LPCAT3 or NAA50 or NAA60 or LPGAT1 or MBOAT7 or NAT10 or ZDHHC4 or ESCO1 or MBOAT2 or LIPT1 or LPCAT1 or ZDHHC7 or ZDHHC5 or ZDHHC1 or ZDHHC12 or ZDHHC3 or ZDHHC16 or ESCO2 or LCLAT1 or NAA20 or ZDHHC24 or ZDHHC14 or ZDHHC21 or LPCAT4 or ZDHHC13 or ZDHHC20 or ZDHHC23 or ZDHHC17 or ZDHHC9 or ZDHHC11 or ZDHHC18 or NAA80

397. (No1)
   pmet_HMR_1088 [cytosol] + 9.4162e-06 prot_Q9H6R6 [extracellular] => acetyl-CoA [cytosol] + leukotriene E4 [cytosol]
   Genes: ZDHHC6

398. (reversible) (arm)
   acetyl-CoA + leukotriene E4 => pmet_HMR_1088_REV  (cytosol)
   Genes: ZDHHC6 or LPCAT2 or NAT14 or SH3GLB1 or ZDHHC8 or NAA10 or PORCN or PLA2G15 or ZDHHC2 or YKT6 or NAT9 or NAA40 or LPCAT3 or NAA50 or NAA60 or LPGAT1 or MBOAT7 or NAT10 or ZDHHC4 or ESCO1 or MBOAT2 or LIPT1 or LPCAT1 or ZDHHC7 or ZDHHC5 or ZDHHC1 or ZDHHC12 or ZDHHC3 or ZDHHC16 or ESCO2 or LCLAT1 or NAA20 or ZDHHC24 or ZDHHC14 or ZDHHC21 or LPCAT4 or ZDHHC13 or ZDHHC20 or ZDHHC23 or ZDHHC17 or ZDHHC9 or ZDHHC11 or ZDHHC18 or NAA80

399. (reversible) (No1)
   7.215e-06 prot_Q9H6R6 [extracellular] + pmet_HMR_1088_REV [cytosol] => CoA [cytosol] + H+ [cytosol] + N-acetyl-LTE4 [cytosol]
   Genes: ZDHHC6

400. (reversible) (No2)
   0.00038389 prot_Q7L5N7 [extracellular] + pmet_HMR_1088_REV [cytosol] => CoA [cytosol] + H+ [cytosol] + N-acetyl-LTE4 [cytosol]
   Genes: LPCAT2

401. (reversible) (No3)
   7.215e-06 prot_Q8WUY8 [extracellular] + pmet_HMR_1088_REV [cytosol] => CoA [cytosol] + H+ [cytosol] + N-acetyl-LTE4 [cytosol]
   Genes: NAT14

402. (reversible) (No4)
   7.215e-06 prot_Q9Y371 [extracellular] + pmet_HMR_1088_REV [cytosol] => CoA [cytosol] + H+ [cytosol] + N-acetyl-LTE4 [cytosol]
   Genes: SH3GLB1

403. (reversible) (No5)
   7.215e-06 prot_Q9ULC8 [extracellular] + pmet_HMR_1088_REV [cytosol] => CoA [cytosol] + H+ [cytosol] + N-acetyl-LTE4 [cytosol]
   Genes: ZDHHC8

404. (reversible) (No6)
   9.2593e-05 prot_P41227 [extracellular] + pmet_HMR_1088_REV [cytosol] => CoA [cytosol] + H+ [cytosol] + N-acetyl-LTE4 [cytosol]
   Genes: NAA10

405. (reversible) (No7)
   7.215e-06 prot_Q9H237 [extracellular] + pmet_HMR_1088_REV [cytosol] => CoA [cytosol] + H+ [cytosol] + N-acetyl-LTE4 [cytosol]
   Genes: PORCN

406. (reversible) (No8)
   7.215e-06 prot_Q8NCC3 [extracellular] + pmet_HMR_1088_REV [cytosol] => CoA [cytosol] + H+ [cytosol] + N-acetyl-LTE4 [cytosol]
   Genes: PLA2G15

407. (reversible) (No9)
   7.215e-06 prot_Q9UIJ5 [extracellular] + pmet_HMR_1088_REV [cytosol] => CoA [cytosol] + H+ [cytosol] + N-acetyl-LTE4 [cytosol]
   Genes: ZDHHC2

408. (reversible) (No10)
   7.215e-06 prot_O15498 [extracellular] + pmet_HMR_1088_REV [cytosol] => CoA [cytosol] + H+ [cytosol] + N-acetyl-LTE4 [cytosol]
   Genes: YKT6

409. (reversible) (No11)
   7.215e-06 prot_Q9BTE0 [extracellular] + pmet_HMR_1088_REV [cytosol] => CoA [cytosol] + H+ [cytosol] + N-acetyl-LTE4 [cytosol]
   Genes: NAT9

410. (reversible) (No12)
   7.215e-06 prot_Q86UY6 [extracellular] + pmet_HMR_1088_REV [cytosol] => CoA [cytosol] + H+ [cytosol] + N-acetyl-LTE4 [cytosol]
   Genes: NAA40

411. (reversible) (No13)
   0.00038389 prot_Q6P1A2 [extracellular] + pmet_HMR_1088_REV [cytosol] => CoA [cytosol] + H+ [cytosol] + N-acetyl-LTE4 [cytosol]
   Genes: LPCAT3

412. (reversible) (No14)
   0.0015432 prot_Q9GZZ1 [extracellular] + pmet_HMR_1088_REV [cytosol] => CoA [cytosol] + H+ [cytosol] + N-acetyl-LTE4 [cytosol]
   Genes: NAA50

413. (reversible) (No15)
   7.215e-06 prot_Q9H7X0 [extracellular] + pmet_HMR_1088_REV [cytosol] => CoA [cytosol] + H+ [cytosol] + N-acetyl-LTE4 [cytosol]
   Genes: NAA60

414. (reversible) (No16)
   7.215e-06 prot_Q92604 [extracellular] + pmet_HMR_1088_REV [cytosol] => CoA [cytosol] + H+ [cytosol] + N-acetyl-LTE4 [cytosol]
   Genes: LPGAT1

415. (reversible) (No17)
   7.215e-06 prot_Q96N66 [extracellular] + pmet_HMR_1088_REV [cytosol] => CoA [cytosol] + H+ [cytosol] + N-acetyl-LTE4 [cytosol]
   Genes: MBOAT7

416. (reversible) (No18)
   7.215e-06 prot_Q9H0A0 [extracellular] + pmet_HMR_1088_REV [cytosol] => CoA [cytosol] + H+ [cytosol] + N-acetyl-LTE4 [cytosol]
   Genes: NAT10

417. (reversible) (No19)
   7.215e-06 prot_Q9NPG8 [extracellular] + pmet_HMR_1088_REV [cytosol] => CoA [cytosol] + H+ [cytosol] + N-acetyl-LTE4 [cytosol]
   Genes: ZDHHC4

418. (reversible) (No20)
   7.215e-06 prot_Q5FWF5 [extracellular] + pmet_HMR_1088_REV [cytosol] => CoA [cytosol] + H+ [cytosol] + N-acetyl-LTE4 [cytosol]
   Genes: ESCO1

419. (reversible) (No21)
   7.215e-06 prot_Q6ZWT7 [extracellular] + pmet_HMR_1088_REV [cytosol] => CoA [cytosol] + H+ [cytosol] + N-acetyl-LTE4 [cytosol]
   Genes: MBOAT2

420. (reversible) (No22)
   7.215e-06 prot_Q9Y234 [extracellular] + pmet_HMR_1088_REV [cytosol] => CoA [cytosol] + H+ [cytosol] + N-acetyl-LTE4 [cytosol]
   Genes: LIPT1

421. (reversible) (No23)
   0.00038389 prot_Q8NF37 [extracellular] + pmet_HMR_1088_REV [cytosol] => CoA [cytosol] + H+ [cytosol] + N-acetyl-LTE4 [cytosol]
   Genes: LPCAT1

422. (reversible) (No24)
   7.215e-06 prot_Q9NXF8 [extracellular] + pmet_HMR_1088_REV [cytosol] => CoA [cytosol] + H+ [cytosol] + N-acetyl-LTE4 [cytosol]
   Genes: ZDHHC7

423. (reversible) (No25)
   7.215e-06 prot_Q9C0B5 [extracellular] + pmet_HMR_1088_REV [cytosol] => CoA [cytosol] + H+ [cytosol] + N-acetyl-LTE4 [cytosol]
   Genes: ZDHHC5

424. (reversible) (No26)
   7.215e-06 prot_Q8WTX9 [extracellular] + pmet_HMR_1088_REV [cytosol] => CoA [cytosol] + H+ [cytosol] + N-acetyl-LTE4 [cytosol]
   Genes: ZDHHC1

425. (reversible) (No27)
   7.215e-06 prot_Q96GR4 [extracellular] + pmet_HMR_1088_REV [cytosol] => CoA [cytosol] + H+ [cytosol] + N-acetyl-LTE4 [cytosol]
   Genes: ZDHHC12

426. (reversible) (No28)
   7.215e-06 prot_Q9NYG2 [extracellular] + pmet_HMR_1088_REV [cytosol] => CoA [cytosol] + H+ [cytosol] + N-acetyl-LTE4 [cytosol]
   Genes: ZDHHC3

427. (reversible) (No29)
   7.215e-06 prot_Q969W1 [extracellular] + pmet_HMR_1088_REV [cytosol] => CoA [cytosol] + H+ [cytosol] + N-acetyl-LTE4 [cytosol]
   Genes: ZDHHC16

428. (reversible) (No30)
   7.215e-06 prot_Q56NI9 [extracellular] + pmet_HMR_1088_REV [cytosol] => CoA [cytosol] + H+ [cytosol] + N-acetyl-LTE4 [cytosol]
   Genes: ESCO2

429. (reversible) (No31)
   7.215e-06 prot_Q6UWP7 [extracellular] + pmet_HMR_1088_REV [cytosol] => CoA [cytosol] + H+ [cytosol] + N-acetyl-LTE4 [cytosol]
   Genes: LCLAT1

430. (reversible) (No32)
   0.0015432 prot_P61599 [extracellular] + pmet_HMR_1088_REV [cytosol] => CoA [cytosol] + H+ [cytosol] + N-acetyl-LTE4 [cytosol]
   Genes: NAA20

431. (reversible) (No33)
   7.215e-06 prot_Q6UX98 [extracellular] + pmet_HMR_1088_REV [cytosol] => CoA [cytosol] + H+ [cytosol] + N-acetyl-LTE4 [cytosol]
   Genes: ZDHHC24

432. (reversible) (No34)
   7.215e-06 prot_Q8IZN3 [extracellular] + pmet_HMR_1088_REV [cytosol] => CoA [cytosol] + H+ [cytosol] + N-acetyl-LTE4 [cytosol]
   Genes: ZDHHC14

433. (reversible) (No35)
   7.215e-06 prot_Q8IVQ6 [extracellular] + pmet_HMR_1088_REV [cytosol] => CoA [cytosol] + H+ [cytosol] + N-acetyl-LTE4 [cytosol]
   Genes: ZDHHC21

434. (reversible) (No36)
   0.00038389 prot_Q643R3 [extracellular] + pmet_HMR_1088_REV [cytosol] => CoA [cytosol] + H+ [cytosol] + N-acetyl-LTE4 [cytosol]
   Genes: LPCAT4

435. (reversible) (No37)
   7.215e-06 prot_Q8IUH4 [extracellular] + pmet_HMR_1088_REV [cytosol] => CoA [cytosol] + H+ [cytosol] + N-acetyl-LTE4 [cytosol]
   Genes: ZDHHC13

436. (reversible) (No38)
   7.215e-06 prot_Q5W0Z9 [extracellular] + pmet_HMR_1088_REV [cytosol] => CoA [cytosol] + H+ [cytosol] + N-acetyl-LTE4 [cytosol]
   Genes: ZDHHC20

437. (reversible) (No39)
   7.215e-06 prot_Q8IYP9 [extracellular] + pmet_HMR_1088_REV [cytosol] => CoA [cytosol] + H+ [cytosol] + N-acetyl-LTE4 [cytosol]
   Genes: ZDHHC23

438. (reversible) (No40)
   7.215e-06 prot_Q8IUH5 [extracellular] + pmet_HMR_1088_REV [cytosol] => CoA [cytosol] + H+ [cytosol] + N-acetyl-LTE4 [cytosol]
   Genes: ZDHHC17

439. (reversible) (No41)
   7.215e-06 prot_Q9Y397 [extracellular] + pmet_HMR_1088_REV [cytosol] => CoA [cytosol] + H+ [cytosol] + N-acetyl-LTE4 [cytosol]
   Genes: ZDHHC9

440. (reversible) (No42)
   7.215e-06 prot_Q9H8X9 [extracellular] + pmet_HMR_1088_REV [cytosol] => CoA [cytosol] + H+ [cytosol] + N-acetyl-LTE4 [cytosol]
   Genes: ZDHHC11

441. (reversible) (No43)
   7.215e-06 prot_Q9NUE0 [extracellular] + pmet_HMR_1088_REV [cytosol] => CoA [cytosol] + H+ [cytosol] + N-acetyl-LTE4 [cytosol]
   Genes: ZDHHC18

442. (reversible) (No44)
   7.215e-06 prot_Q93015 [extracellular] + pmet_HMR_1088_REV [cytosol] => CoA [cytosol] + H+ [cytosol] + N-acetyl-LTE4 [cytosol]
   Genes: NAA80

443. (No2)
   pmet_HMR_1088 [cytosol] + 0.00038389 prot_Q7L5N7 [extracellular] => acetyl-CoA [cytosol] + leukotriene E4 [cytosol]
   Genes: LPCAT2

444. (No3)
   pmet_HMR_1088 [cytosol] + 9.4162e-06 prot_Q8WUY8 [extracellular] => acetyl-CoA [cytosol] + leukotriene E4 [cytosol]
   Genes: NAT14

445. (No4)
   pmet_HMR_1088 [cytosol] + 6.4901e-05 prot_Q9Y371 [extracellular] => acetyl-CoA [cytosol] + leukotriene E4 [cytosol]
   Genes: SH3GLB1

446. (No5)
   pmet_HMR_1088 [cytosol] + 9.4162e-06 prot_Q9ULC8 [extracellular] => acetyl-CoA [cytosol] + leukotriene E4 [cytosol]
   Genes: ZDHHC8

447. (No6)
   pmet_HMR_1088 [cytosol] + 9.2593e-05 prot_P41227 [extracellular] => acetyl-CoA [cytosol] + leukotriene E4 [cytosol]
   Genes: NAA10

448. (No7)
   pmet_HMR_1088 [cytosol] + 9.4162e-06 prot_Q9H237 [extracellular] => acetyl-CoA [cytosol] + leukotriene E4 [cytosol]
   Genes: PORCN

449. (No8)
   pmet_HMR_1088 [cytosol] + 9.4162e-06 prot_Q8NCC3 [extracellular] => acetyl-CoA [cytosol] + leukotriene E4 [cytosol]
   Genes: PLA2G15

450. (No9)
   pmet_HMR_1088 [cytosol] + 9.4162e-06 prot_Q9UIJ5 [extracellular] => acetyl-CoA [cytosol] + leukotriene E4 [cytosol]
   Genes: ZDHHC2

451. (No10)
   pmet_HMR_1088 [cytosol] + 9.4162e-06 prot_O15498 [extracellular] => acetyl-CoA [cytosol] + leukotriene E4 [cytosol]
   Genes: YKT6

452. (No11)
   pmet_HMR_1088 [cytosol] + 9.4162e-06 prot_Q9BTE0 [extracellular] => acetyl-CoA [cytosol] + leukotriene E4 [cytosol]
   Genes: NAT9

453. (No12)
   pmet_HMR_1088 [cytosol] + 9.4162e-06 prot_Q86UY6 [extracellular] => acetyl-CoA [cytosol] + leukotriene E4 [cytosol]
   Genes: NAA40

454. (No13)
   pmet_HMR_1088 [cytosol] + 0.00038389 prot_Q6P1A2 [extracellular] => acetyl-CoA [cytosol] + leukotriene E4 [cytosol]
   Genes: LPCAT3

455. (No14)
   pmet_HMR_1088 [cytosol] + 0.0015432 prot_Q9GZZ1 [extracellular] => acetyl-CoA [cytosol] + leukotriene E4 [cytosol]
   Genes: NAA50

456. (No15)
   pmet_HMR_1088 [cytosol] + 6.4901e-05 prot_Q9H7X0 [extracellular] => acetyl-CoA [cytosol] + leukotriene E4 [cytosol]
   Genes: NAA60

457. (No16)
   pmet_HMR_1088 [cytosol] + 9.4162e-06 prot_Q92604 [extracellular] => acetyl-CoA [cytosol] + leukotriene E4 [cytosol]
   Genes: LPGAT1

458. (No17)
   pmet_HMR_1088 [cytosol] + 9.4162e-06 prot_Q96N66 [extracellular] => acetyl-CoA [cytosol] + leukotriene E4 [cytosol]
   Genes: MBOAT7

459. (No18)
   pmet_HMR_1088 [cytosol] + 9.4162e-06 prot_Q9H0A0 [extracellular] => acetyl-CoA [cytosol] + leukotriene E4 [cytosol]
   Genes: NAT10

460. (No19)
   pmet_HMR_1088 [cytosol] + 9.4162e-06 prot_Q9NPG8 [extracellular] => acetyl-CoA [cytosol] + leukotriene E4 [cytosol]
   Genes: ZDHHC4

461. (No20)
   pmet_HMR_1088 [cytosol] + 9.4162e-06 prot_Q5FWF5 [extracellular] => acetyl-CoA [cytosol] + leukotriene E4 [cytosol]
   Genes: ESCO1

462. (No21)
   pmet_HMR_1088 [cytosol] + 9.4162e-06 prot_Q6ZWT7 [extracellular] => acetyl-CoA [cytosol] + leukotriene E4 [cytosol]
   Genes: MBOAT2

463. (No22)
   9.4162e-06 prot_Q9Y234 [extracellular] + pmet_HMR_1088 [cytosol] => acetyl-CoA [cytosol] + leukotriene E4 [cytosol]
   Genes: LIPT1

464. (No23)
   pmet_HMR_1088 [cytosol] + 0.00038389 prot_Q8NF37 [extracellular] => acetyl-CoA [cytosol] + leukotriene E4 [cytosol]
   Genes: LPCAT1

465. (No24)
   pmet_HMR_1088 [cytosol] + 9.4162e-06 prot_Q9NXF8 [extracellular] => acetyl-CoA [cytosol] + leukotriene E4 [cytosol]
   Genes: ZDHHC7

466. (No25)
   pmet_HMR_1088 [cytosol] + 9.4162e-06 prot_Q9C0B5 [extracellular] => acetyl-CoA [cytosol] + leukotriene E4 [cytosol]
   Genes: ZDHHC5

467. (No26)
   pmet_HMR_1088 [cytosol] + 9.4162e-06 prot_Q8WTX9 [extracellular] => acetyl-CoA [cytosol] + leukotriene E4 [cytosol]
   Genes: ZDHHC1

468. (No27)
   pmet_HMR_1088 [cytosol] + 9.4162e-06 prot_Q96GR4 [extracellular] => acetyl-CoA [cytosol] + leukotriene E4 [cytosol]
   Genes: ZDHHC12

469. (No28)
   pmet_HMR_1088 [cytosol] + 9.4162e-06 prot_Q9NYG2 [extracellular] => acetyl-CoA [cytosol] + leukotriene E4 [cytosol]
   Genes: ZDHHC3

470. (No29)
   pmet_HMR_1088 [cytosol] + 9.4162e-06 prot_Q969W1 [extracellular] => acetyl-CoA [cytosol] + leukotriene E4 [cytosol]
   Genes: ZDHHC16

471. (No30)
   pmet_HMR_1088 [cytosol] + 9.4162e-06 prot_Q56NI9 [extracellular] => acetyl-CoA [cytosol] + leukotriene E4 [cytosol]
   Genes: ESCO2

472. (No31)
   pmet_HMR_1088 [cytosol] + 9.4162e-06 prot_Q6UWP7 [extracellular] => acetyl-CoA [cytosol] + leukotriene E4 [cytosol]
   Genes: LCLAT1

473. (No32)
   pmet_HMR_1088 [cytosol] + 0.0015432 prot_P61599 [extracellular] => acetyl-CoA [cytosol] + leukotriene E4 [cytosol]
   Genes: NAA20

474. (No33)
   pmet_HMR_1088 [cytosol] + 9.4162e-06 prot_Q6UX98 [extracellular] => acetyl-CoA [cytosol] + leukotriene E4 [cytosol]
   Genes: ZDHHC24

475. (No34)
   pmet_HMR_1088 [cytosol] + 9.4162e-06 prot_Q8IZN3 [extracellular] => acetyl-CoA [cytosol] + leukotriene E4 [cytosol]
   Genes: ZDHHC14

476. (No35)
   pmet_HMR_1088 [cytosol] + 9.4162e-06 prot_Q8IVQ6 [extracellular] => acetyl-CoA [cytosol] + leukotriene E4 [cytosol]
   Genes: ZDHHC21

477. (No36)
   pmet_HMR_1088 [cytosol] + 0.00038389 prot_Q643R3 [extracellular] => acetyl-CoA [cytosol] + leukotriene E4 [cytosol]
   Genes: LPCAT4

478. (No37)
   pmet_HMR_1088 [cytosol] + 9.4162e-06 prot_Q8IUH4 [extracellular] => acetyl-CoA [cytosol] + leukotriene E4 [cytosol]
   Genes: ZDHHC13

479. (No38)
   pmet_HMR_1088 [cytosol] + 9.4162e-06 prot_Q5W0Z9 [extracellular] => acetyl-CoA [cytosol] + leukotriene E4 [cytosol]
   Genes: ZDHHC20

480. (No39)
   pmet_HMR_1088 [cytosol] + 9.4162e-06 prot_Q8IYP9 [extracellular] => acetyl-CoA [cytosol] + leukotriene E4 [cytosol]
   Genes: ZDHHC23

481. (No40)
   pmet_HMR_1088 [cytosol] + 9.4162e-06 prot_Q8IUH5 [extracellular] => acetyl-CoA [cytosol] + leukotriene E4 [cytosol]
   Genes: ZDHHC17

482. (No41)
   pmet_HMR_1088 [cytosol] + 9.4162e-06 prot_Q9Y397 [extracellular] => acetyl-CoA [cytosol] + leukotriene E4 [cytosol]
   Genes: ZDHHC9

483. (No42)
   pmet_HMR_1088 [cytosol] + 9.4162e-06 prot_Q9H8X9 [extracellular] => acetyl-CoA [cytosol] + leukotriene E4 [cytosol]
   Genes: ZDHHC11

484. (No43)
   pmet_HMR_1088 [cytosol] + 9.4162e-06 prot_Q9NUE0 [extracellular] => acetyl-CoA [cytosol] + leukotriene E4 [cytosol]
   Genes: ZDHHC18

485. (No44)
   pmet_HMR_1088 [cytosol] + 9.4162e-06 prot_Q93015 [extracellular] => acetyl-CoA [cytosol] + leukotriene E4 [cytosol]
   Genes: NAA80

486. (arm)
   CoA + H+ + N-acetyl-LTE4 => pmet_HMR_1091  (nucleus)
   Genes: ZDHHC6 or LPCAT2 or NAT14 or SH3GLB1 or ZDHHC8 or NAA10 or PORCN or PLA2G15 or ZDHHC2 or YKT6 or NAT9 or NAA40 or LPCAT3 or NAA50 or NAA60 or LPGAT1 or MBOAT7 or NAT10 or ZDHHC4 or ESCO1 or MBOAT2 or LIPT1 or LPCAT1 or ZDHHC7 or ZDHHC5 or ZDHHC1 or ZDHHC12 or ZDHHC3 or ZDHHC16 or ESCO2 or LCLAT1 or NAA20 or ZDHHC24 or ZDHHC14 or ZDHHC21 or LPCAT4 or ZDHHC13 or ZDHHC20 or ZDHHC23 or ZDHHC17 or ZDHHC9 or ZDHHC11 or ZDHHC18 or NAA80

487. (No1)
   9.4162e-06 prot_Q9H6R6 [extracellular] + pmet_HMR_1091 [nucleus] => acetyl-CoA [nucleus] + leukotriene E4 [nucleus]
   Genes: ZDHHC6

488. (reversible) (arm)
   acetyl-CoA + leukotriene E4 => pmet_HMR_1091_REV  (nucleus)
   Genes: ZDHHC6 or LPCAT2 or NAT14 or SH3GLB1 or ZDHHC8 or NAA10 or PORCN or PLA2G15 or ZDHHC2 or YKT6 or NAT9 or NAA40 or LPCAT3 or NAA50 or NAA60 or LPGAT1 or MBOAT7 or NAT10 or ZDHHC4 or ESCO1 or MBOAT2 or LIPT1 or LPCAT1 or ZDHHC7 or ZDHHC5 or ZDHHC1 or ZDHHC12 or ZDHHC3 or ZDHHC16 or ESCO2 or LCLAT1 or NAA20 or ZDHHC24 or ZDHHC14 or ZDHHC21 or LPCAT4 or ZDHHC13 or ZDHHC20 or ZDHHC23 or ZDHHC17 or ZDHHC9 or ZDHHC11 or ZDHHC18 or NAA80

489. (reversible) (No1)
   7.215e-06 prot_Q9H6R6 [extracellular] + pmet_HMR_1091_REV [nucleus] => CoA [nucleus] + H+ [nucleus] + N-acetyl-LTE4 [nucleus]
   Genes: ZDHHC6

490. (reversible) (No2)
   0.00038389 prot_Q7L5N7 [extracellular] + pmet_HMR_1091_REV [nucleus] => CoA [nucleus] + H+ [nucleus] + N-acetyl-LTE4 [nucleus]
   Genes: LPCAT2

491. (reversible) (No3)
   7.215e-06 prot_Q8WUY8 [extracellular] + pmet_HMR_1091_REV [nucleus] => CoA [nucleus] + H+ [nucleus] + N-acetyl-LTE4 [nucleus]
   Genes: NAT14

492. (reversible) (No4)
   7.215e-06 prot_Q9Y371 [extracellular] + pmet_HMR_1091_REV [nucleus] => CoA [nucleus] + H+ [nucleus] + N-acetyl-LTE4 [nucleus]
   Genes: SH3GLB1

493. (reversible) (No5)
   7.215e-06 prot_Q9ULC8 [extracellular] + pmet_HMR_1091_REV [nucleus] => CoA [nucleus] + H+ [nucleus] + N-acetyl-LTE4 [nucleus]
   Genes: ZDHHC8

494. (reversible) (No6)
   9.2593e-05 prot_P41227 [extracellular] + pmet_HMR_1091_REV [nucleus] => CoA [nucleus] + H+ [nucleus] + N-acetyl-LTE4 [nucleus]
   Genes: NAA10

495. (reversible) (No7)
   7.215e-06 prot_Q9H237 [extracellular] + pmet_HMR_1091_REV [nucleus] => CoA [nucleus] + H+ [nucleus] + N-acetyl-LTE4 [nucleus]
   Genes: PORCN

496. (reversible) (No8)
   7.215e-06 prot_Q8NCC3 [extracellular] + pmet_HMR_1091_REV [nucleus] => CoA [nucleus] + H+ [nucleus] + N-acetyl-LTE4 [nucleus]
   Genes: PLA2G15

497. (reversible) (No9)
   7.215e-06 prot_Q9UIJ5 [extracellular] + pmet_HMR_1091_REV [nucleus] => CoA [nucleus] + H+ [nucleus] + N-acetyl-LTE4 [nucleus]
   Genes: ZDHHC2

498. (reversible) (No10)
   7.215e-06 prot_O15498 [extracellular] + pmet_HMR_1091_REV [nucleus] => CoA [nucleus] + H+ [nucleus] + N-acetyl-LTE4 [nucleus]
   Genes: YKT6

499. (reversible) (No11)
   7.215e-06 prot_Q9BTE0 [extracellular] + pmet_HMR_1091_REV [nucleus] => CoA [nucleus] + H+ [nucleus] + N-acetyl-LTE4 [nucleus]
   Genes: NAT9

500. (reversible) (No12)
   7.215e-06 prot_Q86UY6 [extracellular] + pmet_HMR_1091_REV [nucleus] => CoA [nucleus] + H+ [nucleus] + N-acetyl-LTE4 [nucleus]
   Genes: NAA40

501. (reversible) (No13)
   0.00038389 prot_Q6P1A2 [extracellular] + pmet_HMR_1091_REV [nucleus] => CoA [nucleus] + H+ [nucleus] + N-acetyl-LTE4 [nucleus]
   Genes: LPCAT3

502. (reversible) (No14)
   0.0015432 prot_Q9GZZ1 [extracellular] + pmet_HMR_1091_REV [nucleus] => CoA [nucleus] + H+ [nucleus] + N-acetyl-LTE4 [nucleus]
   Genes: NAA50

503. (reversible) (No15)
   7.215e-06 prot_Q9H7X0 [extracellular] + pmet_HMR_1091_REV [nucleus] => CoA [nucleus] + H+ [nucleus] + N-acetyl-LTE4 [nucleus]
   Genes: NAA60

504. (reversible) (No16)
   7.215e-06 prot_Q92604 [extracellular] + pmet_HMR_1091_REV [nucleus] => CoA [nucleus] + H+ [nucleus] + N-acetyl-LTE4 [nucleus]
   Genes: LPGAT1

505. (reversible) (No17)
   7.215e-06 prot_Q96N66 [extracellular] + pmet_HMR_1091_REV [nucleus] => CoA [nucleus] + H+ [nucleus] + N-acetyl-LTE4 [nucleus]
   Genes: MBOAT7

506. (reversible) (No18)
   7.215e-06 prot_Q9H0A0 [extracellular] + pmet_HMR_1091_REV [nucleus] => CoA [nucleus] + H+ [nucleus] + N-acetyl-LTE4 [nucleus]
   Genes: NAT10

507. (reversible) (No19)
   7.215e-06 prot_Q9NPG8 [extracellular] + pmet_HMR_1091_REV [nucleus] => CoA [nucleus] + H+ [nucleus] + N-acetyl-LTE4 [nucleus]
   Genes: ZDHHC4

508. (reversible) (No20)
   7.215e-06 prot_Q5FWF5 [extracellular] + pmet_HMR_1091_REV [nucleus] => CoA [nucleus] + H+ [nucleus] + N-acetyl-LTE4 [nucleus]
   Genes: ESCO1

509. (reversible) (No21)
   7.215e-06 prot_Q6ZWT7 [extracellular] + pmet_HMR_1091_REV [nucleus] => CoA [nucleus] + H+ [nucleus] + N-acetyl-LTE4 [nucleus]
   Genes: MBOAT2

510. (reversible) (No22)
   7.215e-06 prot_Q9Y234 [extracellular] + pmet_HMR_1091_REV [nucleus] => CoA [nucleus] + H+ [nucleus] + N-acetyl-LTE4 [nucleus]
   Genes: LIPT1

511. (reversible) (No23)
   0.00038389 prot_Q8NF37 [extracellular] + pmet_HMR_1091_REV [nucleus] => CoA [nucleus] + H+ [nucleus] + N-acetyl-LTE4 [nucleus]
   Genes: LPCAT1

512. (reversible) (No24)
   7.215e-06 prot_Q9NXF8 [extracellular] + pmet_HMR_1091_REV [nucleus] => CoA [nucleus] + H+ [nucleus] + N-acetyl-LTE4 [nucleus]
   Genes: ZDHHC7

513. (reversible) (No25)
   7.215e-06 prot_Q9C0B5 [extracellular] + pmet_HMR_1091_REV [nucleus] => CoA [nucleus] + H+ [nucleus] + N-acetyl-LTE4 [nucleus]
   Genes: ZDHHC5

514. (reversible) (No26)
   7.215e-06 prot_Q8WTX9 [extracellular] + pmet_HMR_1091_REV [nucleus] => CoA [nucleus] + H+ [nucleus] + N-acetyl-LTE4 [nucleus]
   Genes: ZDHHC1

515. (reversible) (No27)
   7.215e-06 prot_Q96GR4 [extracellular] + pmet_HMR_1091_REV [nucleus] => CoA [nucleus] + H+ [nucleus] + N-acetyl-LTE4 [nucleus]
   Genes: ZDHHC12

516. (reversible) (No28)
   7.215e-06 prot_Q9NYG2 [extracellular] + pmet_HMR_1091_REV [nucleus] => CoA [nucleus] + H+ [nucleus] + N-acetyl-LTE4 [nucleus]
   Genes: ZDHHC3

517. (reversible) (No29)
   7.215e-06 prot_Q969W1 [extracellular] + pmet_HMR_1091_REV [nucleus] => CoA [nucleus] + H+ [nucleus] + N-acetyl-LTE4 [nucleus]
   Genes: ZDHHC16

518. (reversible) (No30)
   7.215e-06 prot_Q56NI9 [extracellular] + pmet_HMR_1091_REV [nucleus] => CoA [nucleus] + H+ [nucleus] + N-acetyl-LTE4 [nucleus]
   Genes: ESCO2

519. (reversible) (No31)
   7.215e-06 prot_Q6UWP7 [extracellular] + pmet_HMR_1091_REV [nucleus] => CoA [nucleus] + H+ [nucleus] + N-acetyl-LTE4 [nucleus]
   Genes: LCLAT1

520. (reversible) (No32)
   0.0015432 prot_P61599 [extracellular] + pmet_HMR_1091_REV [nucleus] => CoA [nucleus] + H+ [nucleus] + N-acetyl-LTE4 [nucleus]
   Genes: NAA20

521. (reversible) (No33)
   7.215e-06 prot_Q6UX98 [extracellular] + pmet_HMR_1091_REV [nucleus] => CoA [nucleus] + H+ [nucleus] + N-acetyl-LTE4 [nucleus]
   Genes: ZDHHC24

522. (reversible) (No34)
   7.215e-06 prot_Q8IZN3 [extracellular] + pmet_HMR_1091_REV [nucleus] => CoA [nucleus] + H+ [nucleus] + N-acetyl-LTE4 [nucleus]
   Genes: ZDHHC14

523. (reversible) (No35)
   7.215e-06 prot_Q8IVQ6 [extracellular] + pmet_HMR_1091_REV [nucleus] => CoA [nucleus] + H+ [nucleus] + N-acetyl-LTE4 [nucleus]
   Genes: ZDHHC21

524. (reversible) (No36)
   0.00038389 prot_Q643R3 [extracellular] + pmet_HMR_1091_REV [nucleus] => CoA [nucleus] + H+ [nucleus] + N-acetyl-LTE4 [nucleus]
   Genes: LPCAT4

525. (reversible) (No37)
   7.215e-06 prot_Q8IUH4 [extracellular] + pmet_HMR_1091_REV [nucleus] => CoA [nucleus] + H+ [nucleus] + N-acetyl-LTE4 [nucleus]
   Genes: ZDHHC13

526. (reversible) (No38)
   7.215e-06 prot_Q5W0Z9 [extracellular] + pmet_HMR_1091_REV [nucleus] => CoA [nucleus] + H+ [nucleus] + N-acetyl-LTE4 [nucleus]
   Genes: ZDHHC20

527. (reversible) (No39)
   7.215e-06 prot_Q8IYP9 [extracellular] + pmet_HMR_1091_REV [nucleus] => CoA [nucleus] + H+ [nucleus] + N-acetyl-LTE4 [nucleus]
   Genes: ZDHHC23

528. (reversible) (No40)
   7.215e-06 prot_Q8IUH5 [extracellular] + pmet_HMR_1091_REV [nucleus] => CoA [nucleus] + H+ [nucleus] + N-acetyl-LTE4 [nucleus]
   Genes: ZDHHC17

529. (reversible) (No41)
   7.215e-06 prot_Q9Y397 [extracellular] + pmet_HMR_1091_REV [nucleus] => CoA [nucleus] + H+ [nucleus] + N-acetyl-LTE4 [nucleus]
   Genes: ZDHHC9

530. (reversible) (No42)
   7.215e-06 prot_Q9H8X9 [extracellular] + pmet_HMR_1091_REV [nucleus] => CoA [nucleus] + H+ [nucleus] + N-acetyl-LTE4 [nucleus]
   Genes: ZDHHC11

531. (reversible) (No43)
   7.215e-06 prot_Q9NUE0 [extracellular] + pmet_HMR_1091_REV [nucleus] => CoA [nucleus] + H+ [nucleus] + N-acetyl-LTE4 [nucleus]
   Genes: ZDHHC18

532. (reversible) (No44)
   7.215e-06 prot_Q93015 [extracellular] + pmet_HMR_1091_REV [nucleus] => CoA [nucleus] + H+ [nucleus] + N-acetyl-LTE4 [nucleus]
   Genes: NAA80

533. (No2)
   0.00038389 prot_Q7L5N7 [extracellular] + pmet_HMR_1091 [nucleus] => acetyl-CoA [nucleus] + leukotriene E4 [nucleus]
   Genes: LPCAT2

534. (No3)
   9.4162e-06 prot_Q8WUY8 [extracellular] + pmet_HMR_1091 [nucleus] => acetyl-CoA [nucleus] + leukotriene E4 [nucleus]
   Genes: NAT14

535. (No4)
   6.4901e-05 prot_Q9Y371 [extracellular] + pmet_HMR_1091 [nucleus] => acetyl-CoA [nucleus] + leukotriene E4 [nucleus]
   Genes: SH3GLB1

536. (No5)
   9.4162e-06 prot_Q9ULC8 [extracellular] + pmet_HMR_1091 [nucleus] => acetyl-CoA [nucleus] + leukotriene E4 [nucleus]
   Genes: ZDHHC8

537. (No6)
   9.2593e-05 prot_P41227 [extracellular] + pmet_HMR_1091 [nucleus] => acetyl-CoA [nucleus] + leukotriene E4 [nucleus]
   Genes: NAA10

538. (No7)
   9.4162e-06 prot_Q9H237 [extracellular] + pmet_HMR_1091 [nucleus] => acetyl-CoA [nucleus] + leukotriene E4 [nucleus]
   Genes: PORCN

539. (No8)
   9.4162e-06 prot_Q8NCC3 [extracellular] + pmet_HMR_1091 [nucleus] => acetyl-CoA [nucleus] + leukotriene E4 [nucleus]
   Genes: PLA2G15

540. (No9)
   9.4162e-06 prot_Q9UIJ5 [extracellular] + pmet_HMR_1091 [nucleus] => acetyl-CoA [nucleus] + leukotriene E4 [nucleus]
   Genes: ZDHHC2

541. (No10)
   9.4162e-06 prot_O15498 [extracellular] + pmet_HMR_1091 [nucleus] => acetyl-CoA [nucleus] + leukotriene E4 [nucleus]
   Genes: YKT6

542. (No11)
   9.4162e-06 prot_Q9BTE0 [extracellular] + pmet_HMR_1091 [nucleus] => acetyl-CoA [nucleus] + leukotriene E4 [nucleus]
   Genes: NAT9

543. (No12)
   9.4162e-06 prot_Q86UY6 [extracellular] + pmet_HMR_1091 [nucleus] => acetyl-CoA [nucleus] + leukotriene E4 [nucleus]
   Genes: NAA40

544. (No13)
   0.00038389 prot_Q6P1A2 [extracellular] + pmet_HMR_1091 [nucleus] => acetyl-CoA [nucleus] + leukotriene E4 [nucleus]
   Genes: LPCAT3

545. (No14)
   0.0015432 prot_Q9GZZ1 [extracellular] + pmet_HMR_1091 [nucleus] => acetyl-CoA [nucleus] + leukotriene E4 [nucleus]
   Genes: NAA50

546. (No15)
   6.4901e-05 prot_Q9H7X0 [extracellular] + pmet_HMR_1091 [nucleus] => acetyl-CoA [nucleus] + leukotriene E4 [nucleus]
   Genes: NAA60

547. (No16)
   9.4162e-06 prot_Q92604 [extracellular] + pmet_HMR_1091 [nucleus] => acetyl-CoA [nucleus] + leukotriene E4 [nucleus]
   Genes: LPGAT1

548. (No17)
   9.4162e-06 prot_Q96N66 [extracellular] + pmet_HMR_1091 [nucleus] => acetyl-CoA [nucleus] + leukotriene E4 [nucleus]
   Genes: MBOAT7

549. (No18)
   9.4162e-06 prot_Q9H0A0 [extracellular] + pmet_HMR_1091 [nucleus] => acetyl-CoA [nucleus] + leukotriene E4 [nucleus]
   Genes: NAT10

550. (No19)
   9.4162e-06 prot_Q9NPG8 [extracellular] + pmet_HMR_1091 [nucleus] => acetyl-CoA [nucleus] + leukotriene E4 [nucleus]
   Genes: ZDHHC4

551. (No20)
   9.4162e-06 prot_Q5FWF5 [extracellular] + pmet_HMR_1091 [nucleus] => acetyl-CoA [nucleus] + leukotriene E4 [nucleus]
   Genes: ESCO1

552. (No21)
   9.4162e-06 prot_Q6ZWT7 [extracellular] + pmet_HMR_1091 [nucleus] => acetyl-CoA [nucleus] + leukotriene E4 [nucleus]
   Genes: MBOAT2

553. (No22)
   9.4162e-06 prot_Q9Y234 [extracellular] + pmet_HMR_1091 [nucleus] => acetyl-CoA [nucleus] + leukotriene E4 [nucleus]
   Genes: LIPT1

554. (No23)
   0.00038389 prot_Q8NF37 [extracellular] + pmet_HMR_1091 [nucleus] => acetyl-CoA [nucleus] + leukotriene E4 [nucleus]
   Genes: LPCAT1